One subsystem of AGORA2 Escherichia coli KTE116, a genome-scale metabolic model of Escherichia coli KTE116, version 2.01: 16 reactions and 20 genes.

1. ATP:2-deoxy-5-hydroxymethylcytidine-5-diphosphate phosphotransferase
   2-Deoxy-5-hydroxymethylcytidine-5-diphosphate + ATP ⇌ 2-Deoxy-5-hydroxymethylcytidine-5-triphosphate + ADP  (cytosol)
   Genes: WP_000963837.1

2. Cytosine Deaminase, EC 3.5.4.1
   cytosine + H2O + H+ → Ammonium + uracil  (cytosol)
   Genes: WP_001309292.1 or A1Y3_RS19320

3. Pyrimidine-Nucleoside Phosphorylase (Uracil), EC 2.4.2.2, 2.4.2.3
   phosphate + Uridine ⇌ alpha-D-Ribose 1-phosphate + uracil  (cytosol)
   Genes: WP_000045180.1 or A1Y3_RS00160

4. dCTP aminohydrolase (dUMP-forming)
   dCTP + 2 H2O → dUMP + Ammonium + Diphosphate  (cytosol)
   Genes: A1Y3_RS09445 or WP_000553553.1

5. 5-Nucleotidase (dUMP), EC 3.1.3.5, 3.1.3.89
   dUMP + H2O → Deoxyuridine + phosphate  (cytosol)
   Genes: (A1Y3_RS23595 or A1Y3_RS18645) or A1Y3_RS06140

6. Dihydropyrimidinase (5, 6-Dihydrouracil), EC 3.5.2.2
   5,6-dihydrouracil + H2O → N-carbamoyl-beta-alaninate + H+  (cytosol)
   Genes: A1Y3_RS22535 or A1Y3_RS24760

7. Dihydropyrimidinase (Dihydrothymine), EC 3.5.2.2
   5,6-dihydrothymine + H2O → 3-Ureidoisobutyrate + H+  (cytosol)
   Genes: A1Y3_RS22535 or A1Y3_RS24760

8. DUTP Diphosphatase, EC 3.6.1.-, 3.6.1.23, 3.6.1.9
   dUTP + H2O → dUMP + H+ + Diphosphate  (cytosol)
   Genes: (A1Y3_RS01155 or WP_000976070.1) or (WP_001309379.1 or A1Y3_RS04160 or WP_001281927.1)

9. 5-Methylcytosine aminohydrolase, EC 3.5.4.1
   5-Methylcytosine + H2O + H+ → Ammonium + Thymine  (cytosol)
   Genes: A1Y3_RS19320 or WP_001309292.1

10. Thymidine Phosphorylase, EC 2.4.2.2, 2.4.2.4
   phosphate + Thymidine ⇌ 2-Deoxy-D-ribose 1-phosphate + Thymine  (cytosol)
   Genes: A1Y3_RS21270 or WP_000477811.1

11. 5-Nucleotidase (UMP), EC 3.1.3.5
   H2O + UMP → phosphate + Uridine  (cytosol)
   Genes: A1Y3_RS23595 or A1Y3_RS18645

12. 5-Nucleotidase (dCMP), EC 3.1.3.5, 3.1.3.89
   dCMP + H2O → Deoxycytidine + phosphate  (cytosol)
   Genes: A1Y3_RS23595 or A1Y3_RS18645

13. Deoxycytidine Deaminase, EC 3.5.4.5
   Deoxycytidine + H2O + H+ → Deoxyuridine + Ammonium  (cytosol)
   Genes: (WP_000553553.1 or A1Y3_RS09445) or A1Y3_RS18400

14. 5-Nucleotidase (CMP), EC 3.1.3.5, 3.1.3.91
   CMP + H2O → Cytidine + phosphate  (cytosol)
   Genes: A1Y3_RS18645 or A1Y3_RS23595

15. Cytidine Deaminase, EC 3.5.4.5
   Cytidine + H2O + H+ → Ammonium + Uridine  (cytosol)
   Genes: (A1Y3_RS09445 or WP_000553553.1) or A1Y3_RS18400

16. 5-Nucleotidase (dTMP), EC 3.1.3.35, 3.1.3.5, 3.1.3.89
   dTMP + H2O → phosphate + Thymidine  (cytosol)
   Genes: A1Y3_RS18645 or A1Y3_RS23595

Genes: WP_000963837.1, WP_001309292.1, A1Y3_RS19320, A1Y3_RS09445, WP_000553553.1, A1Y3_RS18400, A1Y3_RS22535, A1Y3_RS24760, A1Y3_RS01155, WP_000976070.1, WP_001309379.1, A1Y3_RS04160, WP_001281927.1, A1Y3_RS23595, A1Y3_RS18645, A1Y3_RS06140, WP_000045180.1, A1Y3_RS00160, A1Y3_RS21270, WP_000477811.1

Subsystem: Pyrimidine catabolism